One subsystem of P1_C10 (Mvgnu/glyclact), a genome-scale metabolic model of an organism or community that the file does not name: 3 reactions and 4 genes.
The model file names no subsystems; reactions are grouped by the subsystem or pathway that their identifiers have in BiGG, VMH, KEGG or MetaCyc, so a group may be only a fragment of its pathway.

1. 6 aminopenicillanic acid transport via outer membrane porin
   6 Aminopenicillanic acid [extracellular space] <-> 6 Aminopenicillanic acid [periplasm]
   Genes: NLLLEJLF_00548 or NLLLEJLF_01137 or NLLLEJLF_01903 or NLLLEJLF_03043
   MetaNetX MNXR95094

2. Penicillin Amidase, EC 3.5.1.11
   H2O + Penicillin G C16H18N2O4S <-> 6 Aminopenicillanic acid + Phenylacetic acid  (periplasm)
   KEGG R04103; MetaNetX MNXR102481

3. Penicillin transport via outer membrane porin
   Penicillin G C16H18N2O4S [extracellular space] <-> Penicillin G C16H18N2O4S [periplasm]
   Genes: NLLLEJLF_00548 or NLLLEJLF_01137 or NLLLEJLF_01903 or NLLLEJLF_03043
   MetaNetX MNXR102484

Genes: NLLLEJLF_00548, NLLLEJLF_01137, NLLLEJLF_01903, NLLLEJLF_03043

Subsystem: penicillin breakdown